One subsystem of GCF_017751225.1 (allons42/eBiota), a genome-scale metabolic model of an organism or community that the file does not name: 3 reactions and 3 genes.
The model file names no subsystems; reactions are grouped by the subsystem or pathway that their identifiers have in BiGG, VMH, KEGG or MetaCyc, so a group may be only a fragment of its pathway.

reaction | equation | compartment | EC | gene rule | PMID
Galactose 1 phosphate uridylyltransferase | Alpha-D-Galactose 1-phosphate + H+ + UTP <-> Diphosphate + UDPgalactose | cytosol | 2.7.7.64 | WP_012670363.1 or WP_209283585.1 | -
Beta-glucuronidase (tryptophanyl) | H2O + Tryptophanyl-beta-D-glucuronide -> D-Glucuronate + H+ + L-Tryptophan | cytosol | - | WP_047104610.1 | -
Glucuronosyltransferase (tryptophanyl) | L-Tryptophan + UDP-D-glucuronate <-> UDP + Tryptophanyl-beta-D-glucuronide | cytosol | - | - | -

Subsystem: Galactose metabolism